One subsystem of KBase model GCF_000265425.1, a genome-scale metabolic model of Terriglobus roseus DSM 18391: 19 reactions and 29 genes.
The model file names no subsystems; reactions are grouped by the subsystem or pathway that their identifiers have in BiGG, VMH, KEGG or MetaCyc, so a group may be only a fragment of its pathway.

reaction | equation | compartment | EC | gene rule | PMID
ATP:L-aspartate 4-phosphotransferase | ATP + L-Aspartate ⇌ ADP + 4-Phospho-L-aspartate | cytosol | 2.7.2.4 | TERRO_RS16145 | -
L-Aspartate-4-semialdehyde:NADP+ oxidoreductase (phosphorylating) | NADPH + H+ + 4-Phospho-L-aspartate → NADP + Phosphate + L-Aspartate4-semialdehyde | cytosol | 1.2.1.11 | TERRO_RS16780 and TERRO_RS16140 | -
L-Homoserine:NAD+ oxidoreductase | NAD + L-Homoserine ⇌ NADH + H+ + L-Aspartate4-semialdehyde | cytosol | 1.1.1.3 | TERRO_RS04245 | -
L-Homoserine:NADP+ oxidoreductase | NADP + L-Homoserine ⇌ NADPH + H+ + L-Aspartate4-semialdehyde | cytosol | 1.1.1.3 | TERRO_RS04245 | -
ATP:(R)-glycerate 3-phosphotransferase | ATP + Glycerate ⇌ ADP + H+ + 3-Phosphoglycerate | cytosol | 2.7.1.31 | TERRO_RS03610 | -
3-Phospho-D-glycerate:NAD+ 2-oxidoreductase | NAD + 3-Phosphoglycerate ⇌ NADH + H+ + 3-Phosphonooxypyruvate | cytosol | 1.1.1.95 | TERRO_RS07020 and TERRO_RS19405 | -
3-Phosphoserine:2-oxoglutarate aminotransferase | 2-Oxoglutarate + phosphoserine ⇌ L-Glutamate + 3-Phosphonooxypyruvate | cytosol | 2.6.1.52 | TERRO_RS01880 | -
ATP:L-homoserine O-phosphotransferase | ATP + L-Homoserine ⇌ ADP + H+ + O-Phospho-L-homoserine | cytosol | 2.7.1.39 | TERRO_RS15775 | -
O-phospho-L-homoserine phosphate-lyase (adding water;L-threonine-forming) | H2O + O-Phospho-L-homoserine → Phosphate + L-Threonine | cytosol | 4.2.3.1, 4.2.99.2 | TERRO_RS11215 and TERRO_RS06590 and TERRO_RS12985 and TERRO_RS15780 | -
L-threonine ammonia-lyase (2-oxobutanoate-forming) | L-Threonine → NH3 + 2-Oxobutyrate | cytosol | 4.3.1.19 | TERRO_RS03165 and TERRO_RS16270 | -
L-threonine acetaldehyde-lyase (glycine-forming) | L-Threonine ⇌ Glycine + Acetaldehyde | cytosol | 4.1.2.5 | TERRO_RS13105 and TERRO_RS11335 and TERRO_RS08910 | -
5,10-Methylenetetrahydrofolate:glycine hydroxymethyltransferase | H2O + Glycine + 5-10-Methylenetetrahydrofolate ⇌ L-Serine + Tetrahydrofolate | cytosol | 2.1.2.1 | TERRO_RS01135 | -
L-serine ammonia-lyase | L-Serine → NH3 + Pyruvate | cytosol | 4.2.1.13, 4.3.1.17, 4.3.1.19 | TERRO_RS13190 | -
L-serine hydro-lyase [adding 1-C-(indol-3-yl)glycerol 3-phosphate; L-tryptophan and glyceraldehyde-3-phosphate-forming] | L-Serine + Indoleglycerol phosphate → H2O + L-Tryptophan + Glyceraldehyde3-phosphate | cytosol | 4.2.1.20 | TERRO_RS03125 and TERRO_RS03130 | -
S-aminomethyldihydrolipoylprotein:(6S)-tetrahydrofolate aminomethyltransferase (ammonia-forming) | Tetrahydrofolate + S-Aminomethyldihydrolipoylprotein → NH3 + 5-10-Methylenetetrahydrofolate + Dihydrolipolprotein | cytosol | 2.1.2.10 | TERRO_RS17920 and TERRO_RS17955 | -
dihydrolipoylprotein:NAD+ oxidoreductase | NAD + Dihydrolipolprotein ⇌ NADH + H+ + Lipoylprotein | cytosol | 1.8.1.4 | TERRO_RS17955 or (TERRO_RS17970 and TERRO_RS17955 and TERRO_RS17960) | -
glycine:lipoylprotein oxidoreductase (decarboxylating and acceptor-aminomethylating) | Glycine + H+ + Lipoylprotein → CO2 + S-Aminomethyldihydrolipoylprotein | cytosol | 1.4.4.2 | TERRO_RS17970 or TERRO_RS17960 | -
glycine:oxygen oxidoreductase (deaminating) | H2O + O2 + Glycine → NH3 + H2O2 + Glyoxalate | cytosol | 1.4.3.19, 1.4.3.2, 1.4.3.3 | TERRO_RS17460 | -
O-phospho-L-serine phosphohydrolase | H2O + phosphoserine → Phosphate + L-Serine | cytosol | 3.1.3.3 | TERRO_RS00830 or TERRO_RS13640 | -

Genes: TERRO_RS13190, TERRO_RS17955, TERRO_RS17970, TERRO_RS17960, TERRO_RS16145, TERRO_RS03610, TERRO_RS01135, TERRO_RS17460, TERRO_RS04245, TERRO_RS16780, TERRO_RS16140, TERRO_RS03165, TERRO_RS16270, TERRO_RS15775, TERRO_RS00830, TERRO_RS13640, TERRO_RS11215, TERRO_RS06590, TERRO_RS12985, TERRO_RS15780, TERRO_RS07020, TERRO_RS19405, TERRO_RS17920, TERRO_RS13105, TERRO_RS11335, TERRO_RS08910, TERRO_RS03125, TERRO_RS03130, TERRO_RS01880

Subsystem: Glycine, serine and threonine metabolism